Cardiolipin Biosynthesis CL(16:0/18:2(9Z,12Z)/16:0/18:2(9Z,12Z)) (SMP0027261, PW028138)

Organism: Homo sapiens
Category: Metabolite Pathway / Metabolic

Summary
Cardiolipin (CL) is an important component of the inner mitochondrial membrane where it constitutes about 20% of the total lipid composition. It is essential for the optimal function of numerous enzymes that are involved in mitochondrial energy metabolism. (Wikipedia) Cardiolipin biosynthesis occurs mainly in the mitochondria, but there also exists an alternative synthesis route for CDP-diacylglycerol that takes place in the endoplasmic reticulum. This second route may supplement this pathway. All membrane-localized enzymes are coloured dark green in the image. First, dihydroxyacetone phosphate (or glycerone phosphate) from glycolysis is used by the cytosolic enzyme glycerol-3-phosphate dehydrogenase [NAD(+)] to synthesize sn-glycerol 3-phosphate. Second, the mitochondrial outer membrane enzyme glycerol-3-phosphate acyltransferase esterifies an acyl-group to the sn-1 position of sn-glycerol 3-phosphate to form 1-acyl-sn-glycerol 3-phosphate (lysophosphatidic acid or LPA). Third, the enzyme 1-acyl-sn-glycerol-3-phosphate acyltransferase converts LPA into phosphatidic acid (PA or 1,2-diacyl-sn-glycerol 3-phosphate) by esterifying an acyl-group to the sn-2 position of the glycerol backbone. PA is then transferred to the inner mitochondrial membrane to continue cardiolipin synthesis. Fourth, magnesium-dependent phosphatidate cytidylyltransferase catalyzes the conversion of PA into CDP-diacylglycerol. Fifth, CDP-diacylglycerol--glycerol-3-phosphate 3-phosphatidyltransferase synthesizes phosphatidylglycerophosphate (PGP). Sixth, phosphatidylglycerophosphatase and protein-tyrosine phosphatase dephosphorylates PGP to form phosphatidylglycerol (PG). Last, cardiolipin synthase catalyzes the synthesis of cardiolipin by transferring a phosphatidyl group from a second CDP-diacylglycerol to PG. It requires a divalent metal cation cofactor.

Proteins
Phosphatidate cytidylyltransferase 2 (CDS2, O95674); Cardiolipin synthase (CRLS1, Q9UJA2); CDP-diacylglycerol--glycerol-3-phosphate 3-phosphatidyltransferase, mitochondrial (PGS1, Q32NB8); Glycerol-3-phosphate acyltransferase 1, mitochondrial (GPAM, Q9HCL2); Glycerol-3-phosphate dehydrogenase [NAD(+)], cytoplasmic (GPD1, P21695); Phosphatidylglycerophosphatase and protein-tyrosine phosphatase 1 (PTPMT1, Q8WUK0); 1-acyl-sn-glycerol-3-phosphate acyltransferase epsilon (AGPAT5, Q9NUQ2)

Metabolites
CDP-DG(16:0/18:2(9Z,12Z)); CL(16:0/18:2(9Z,12Z)/16:0/18:2(9Z,12Z)); Coenzyme A; Cytidine monophosphate; Cytidine triphosphate; Dihydroxyacetone phosphate; Glycerol 3-phosphate; Hydrogen Ion; LPA(16:0/0:0); Linoleoyl-CoA; NAD; NADH; PA(16:0/18:2(9Z,12Z)); PG(16:0/18:2(9Z,12Z)); PGP(16:0/18:2(9Z,12Z)); Palmityl-CoA; Phosphate; Pyrophosphate; Water

Reactions and transport
1. NADH + Dihydroxyacetone phosphate + Hydrogen Ion => NAD + Glycerol 3-phosphate; catalyst: Glycerol-3-phosphate dehydrogenase [NAD(+)], cytoplasmic (GPD1)
2. Palmityl-CoA + Glycerol 3-phosphate => Coenzyme A + LPA(16:0/0:0); catalyst: Glycerol-3-phosphate acyltransferase 1, mitochondrial (GPAM)
3. Linoleoyl-CoA + LPA(16:0/0:0) => Coenzyme A + PA(16:0/18:2(9Z,12Z)); catalyst: 1-acyl-sn-glycerol-3-phosphate acyltransferase epsilon (AGPAT5)
4. Cytidine triphosphate + PA(16:0/18:2(9Z,12Z)) => CDP-DG(16:0/18:2(9Z,12Z)) + Pyrophosphate; catalyst: Phosphatidate cytidylyltransferase 2 (CDS2); EC 2.7.7.41
5. CDP-DG(16:0/18:2(9Z,12Z)) + Glycerol 3-phosphate => Cytidine monophosphate + PGP(16:0/18:2(9Z,12Z)); catalyst: CDP-diacylglycerol--glycerol-3-phosphate 3-phosphatidyltransferase, mitochondrial (PGS1); EC 2.7.8.5
6. Water + PGP(16:0/18:2(9Z,12Z)) => PG(16:0/18:2(9Z,12Z)) + Phosphate; catalyst: Phosphatidylglycerophosphatase and protein-tyrosine phosphatase 1 (PTPMT1)
7. CDP-DG(16:0/18:2(9Z,12Z)) + PG(16:0/18:2(9Z,12Z)) => Cytidine monophosphate + CL(16:0/18:2(9Z,12Z)/16:0/18:2(9Z,12Z)); catalyst: Cardiolipin synthase (CRLS1)

Linked pathways
Glycolysis via Dihydroxyacetone phosphate

References
PMID 16678169, PMID 21173190, PMID 22409430, PMID 18238778, PMID 16460752, PMID 24549054, PMID 7772607, PMID 14702039, PMID 17974005